One subsystem of Model Exported from COBRA Toolbox (emilpaulitz/PCM), a genome-scale metabolic model of an organism or community that the file does not name: 12 reactions and 6 genes.

- O2, oxygen + Pyridoxine phosphate -> Pyridoxal phosphate + Hydrogen peroxide in the chloroplast. pyridoxine 5'-phosphate:oxygen oxidoreductase, encoded by ATBay_0_5G48890. Imported from aragem model, gpr from Uniprot
- H2O, water + O2, oxygen + H+, proton + Pyridoxamine phosphate -> Pyridoxal phosphate + Hydrogen peroxide + Ammonia in the chloroplast. pyridoxamine-5'-phosphate:oxygen oxidoreductase (deaminating), encoded by ATBay_0_5G48890. Imported from aragem model, gpr from Uniprot
- NADP+ + Pyridoxine -> NADPH + H+, proton + Pyridoxal in the chloroplast. pyridoxine:NADP+ 4-oxidoreductase, encoded by ATBay_0_5G52250. Imported from aragem model, gpr from Uniprot
- NADPH + H+, proton + Pyridoxal -> NADP+ + Pyridoxine in the chloroplast. pyridoxine:NADP+ 4-oxidoreductase (reversible), encoded by ATBay_0_5G52250. Imported from aragem model, gpr from Uniprot
- alpha-Ketoglutarate, 2-Oxoglutarate + H+, proton + O-Phospho-4-hydroxy-L-threonine -> Glutamate + 2-Oxo-3-hydroxy-4-phosphobutanoate in the chloroplast. O-Phospho-4-hydroxy-L-threonine:2-oxoglutarate aminotransferase, encoded by ATBay_0_2G17770.
- Glutamate + 2-Oxo-3-hydroxy-4-phosphobutanoate -> alpha-Ketoglutarate, 2-Oxoglutarate + H+, proton + O-Phospho-4-hydroxy-L-threonine in the chloroplast. O-Phospho-4-hydroxy-L-threonine:2-oxoglutarate aminotransferase (reversible), encoded by ATBay_0_2G17770.
- alpha-Ketoglutarate, 2-Oxoglutarate + H+, proton + O-Phospho-4-hydroxy-L-threonine -> Glutamate + 2-Oxo-3-hydroxy-4-phosphobutanoate in the chloroplast. O-Phospho-4-hydroxy-L-threonine:2-oxoglutarate aminotransferase, encoded by ATBay_0_4G42650.
- Glutamate + 2-Oxo-3-hydroxy-4-phosphobutanoate -> alpha-Ketoglutarate, 2-Oxoglutarate + H+, proton + O-Phospho-4-hydroxy-L-threonine in the chloroplast. O-Phospho-4-hydroxy-L-threonine:2-oxoglutarate aminotransferase (reversible), encoded by ATBay_0_4G42650.
- Orthophosphate + 2 H+, proton + 4-Hydroxy-L-threonine -> H2O, water + O-Phospho-4-hydroxy-L-threonine in the chloroplast. O-Phospho-4-hydroxy-L-threonine phospho-lyase (adding water) (reversible), encoded by ATBay_0_1G65520.
- H2O, water + O-Phospho-4-hydroxy-L-threonine -> Orthophosphate + 2 H+, proton + 4-Hydroxy-L-threonine in the chloroplast. O-Phospho-4-hydroxy-L-threonine phospho-lyase (adding water), encoded by ATBay_0_1G65520.
- Orthophosphate + 2 H+, proton + 4-Hydroxy-L-threonine -> H2O, water + O-Phospho-4-hydroxy-L-threonine in the chloroplast. O-Phospho-4-hydroxy-L-threonine phospho-lyase (adding water) (reversible), encoded by ATBay_0_4G36870.
- H2O, water + O-Phospho-4-hydroxy-L-threonine -> Orthophosphate + 2 H+, proton + 4-Hydroxy-L-threonine in the chloroplast. O-Phospho-4-hydroxy-L-threonine phospho-lyase (adding water), encoded by ATBay_0_4G36870.

Genes: ATBay_0_5G48890, ATBay_0_5G52250, ATBay_0_2G17770, ATBay_0_4G42650, ATBay_0_1G65520, ATBay_0_4G36870

Subsystem: Vitamin B6 metabolism